Bacillus timonensis JC401 (AlGepe/BioDataAnalysis): Biotin metabolism
Organism: Peptoniphilus timonensis JC401
5 reactions and 10 genes.

reaction | equation | compartment | EC | gene rule | PMID
AMAOTr: adenosylmethionine-8-amino-7-oxononanoate transaminase | S-Adenosyl-L-methionine + 8-Amino-7-oxononanoate <=> S-Adenosyl-4-methylthio-2-oxobutanoate + 7,8-Diaminononanoate | cytosol | 2.6.1.62 | g.23344.CDS.1619 or g.23344.CDS.1247 or g.23344.CDS.862 | -
BACCLi: biotin-[acetyl-CoA-carboxylase] ligase, irreversible | Diphosphate + Biotinyl-5'-AMP => H+ + ATP + Biotin | cytosol | 6.2.1.11, 6.3.4.9, 6.3.4.10, 6.3.4.11, 6.3.4.15 | g.23344.CDS.4332 | -
BTND1: biotinidase (biotin) | H2O + Biocytin => Biotin + L-lysinium(1+) | cytosol | 3.5.1.12 | g.23344.CDS.116 or g.23344.CDS.850 | -
BTS4: Biotin synthase | S-Adenosyl-L-methionine + Dethiobiotin + Sulfur => H+ + Biotin + 5-Deoxyadenosine + L-methionine | cytosol | 2.8.1.6 | g.23344.CDS.1112 | -
BTNCLi: biotin-carboxyl-carrier-protein:carbon-dioxide ligase (ADP-forming) | ATP + Holocarboxylase (biotin covalent bound to Lys residue of apoC) + Bicarbonate => H+ + phosphate + Carboxybiotin-carboxyl-carrier protein + ADP | cytosol | - | (g.23344.CDS.951 or g.23344.CDS.4117) and g.23344.CDS.4332 and g.23344.CDS.4336 and g.23344.CDS.4332 | -

Genes: g.23344.CDS.1619, g.23344.CDS.1247, g.23344.CDS.862, g.23344.CDS.4332, g.23344.CDS.116, g.23344.CDS.850, g.23344.CDS.1112, g.23344.CDS.951, g.23344.CDS.4117, g.23344.CDS.4336